A KEGG organism pathway
Organism: Buchnera aphidicola Ak (Acyrthosiphon kondoi) (Prokaryotes > Bacteria > Enterobacteria > Buchnera) (part 1 of 3)
Genes are placed on KEGG's reference pathway by orthology. The organism may not use every step.

Reaction sequence 1:
1) Acetyl-[acyl-carrier protein] + Malonyl-[acyl-carrier protein] <=> Acetoacetyl-[acp]. Acetyl-[acyl-carrier protein] + Malonyl-[acyl-carrier protein] <=> Acetoacetyl-[acp] + CO2 + Acyl-carrier protein (R04355, EC 2.3.1.41). Catalysed by 3-oxoacyl-[acyl-carrier-protein] synthase I: fabB (BAKON_091).
2) Acetoacetyl-[acp] <=> (3R)-3-Hydroxybutanoyl-[acyl-carrier protein]. (3R)-3-Hydroxybutanoyl-[acyl-carrier protein] + NADP+ <=> Acetoacetyl-[acp] + NADPH + H+ (R04533, EC 1.1.1.100). Catalysed by 3-oxoacyl-[acyl-carrier protein] reductase: fabG (BAKON_353).
3) (3R)-3-Hydroxybutanoyl-[acyl-carrier protein] <=> But-2-enoyl-[acyl-carrier protein]. (3R)-3-Hydroxybutanoyl-[acyl-carrier protein] <=> But-2-enoyl-[acyl-carrier protein] + H2O (R04428, EC 4.2.1.59). Catalysed by 3-hydroxyacyl-[acyl-carrier-protein] dehydratase: fabZ (BAKON_239).
4) But-2-enoyl-[acyl-carrier protein] <=> Butyryl-[acp]. Butyryl-[acp] + NAD+ <=> But-2-enoyl-[acyl-carrier protein] + NADH + H+ (R04429, EC 1.3.1.9). Catalysed by enoyl-[acyl-carrier protein] reductase I: fabI (BAKON_267). Alternatively: Butyryl-[acp] + NADP+ <=> But-2-enoyl-[acyl-carrier protein] + NADPH + H+ (R04430, EC 1.3.1.10). Catalysed by enoyl-[acyl-carrier protein] reductase I: fabI.
5) Butyryl-[acp] + Malonyl-[acyl-carrier protein] <=> 3-Oxohexanoyl-[acp]. Butyryl-[acp] + Malonyl-[acyl-carrier protein] <=> 3-Oxohexanoyl-[acp] + CO2 + Acyl-carrier protein (R04952, EC 2.3.1.41). Catalysed by 3-oxoacyl-[acyl-carrier-protein] synthase I: fabB.
6) 3-Oxohexanoyl-[acp] <=> (3R)-3-Hydroxyhexanoyl-[acyl-carrier protein]. (3R)-3-Hydroxyhexanoyl-[acyl-carrier protein] + NADP+ <=> 3-Oxohexanoyl-[acp] + NADPH + H+ (R04953, EC 1.1.1.100). Catalysed by 3-oxoacyl-[acyl-carrier protein] reductase: fabG.
7) (3R)-3-Hydroxyhexanoyl-[acyl-carrier protein] <=> trans-Hex-2-enoyl-[acp]. (3R)-3-Hydroxyhexanoyl-[acyl-carrier protein] <=> trans-Hex-2-enoyl-[acp] + H2O (R04954, EC 4.2.1.59). Catalysed by 3-hydroxyacyl-[acyl-carrier-protein] dehydratase: fabZ.
8) trans-Hex-2-enoyl-[acp] <=> Hexanoyl-[acp]. Hexanoyl-[acp] + NAD+ <=> trans-Hex-2-enoyl-[acp] + NADH + H+ (R04955, EC 1.3.1.9). Catalysed by enoyl-[acyl-carrier protein] reductase I: fabI. Alternatively: Hexanoyl-[acp] + NADP+ <=> trans-Hex-2-enoyl-[acp] + NADPH + H+ (R04956, EC 1.3.1.10). Catalysed by enoyl-[acyl-carrier protein] reductase I: fabI.
9) Hexanoyl-[acp] + Malonyl-[acyl-carrier protein] <=> 3-Oxooctanoyl-[acp]. Hexanoyl-[acp] + Malonyl-[acyl-carrier protein] <=> 3-Oxooctanoyl-[acp] + CO2 + Acyl-carrier protein (R04957, EC 2.3.1.41). Catalysed by 3-oxoacyl-[acyl-carrier-protein] synthase I: fabB.
10) 3-Oxooctanoyl-[acp] <=> (3R)-3-Hydroxyoctanoyl-[acyl-carrier protein]. (3R)-3-Hydroxyoctanoyl-[acyl-carrier protein] + NADP+ <=> 3-Oxooctanoyl-[acp] + NADPH + H+ (R04536, EC 1.1.1.100). Catalysed by 3-oxoacyl-[acyl-carrier protein] reductase: fabG.
11) (3R)-3-Hydroxyoctanoyl-[acyl-carrier protein] <=> trans-Oct-2-enoyl-[acp]. (3R)-3-Hydroxyoctanoyl-[acyl-carrier protein] <=> trans-Oct-2-enoyl-[acp] + H2O (R04537, EC 4.2.1.59). Catalysed by 3-hydroxyacyl-[acyl-carrier-protein] dehydratase: fabZ.
12) trans-Oct-2-enoyl-[acp] <=> Octanoyl-[acp]. Octanoyl-[acp] + NAD+ <=> trans-Oct-2-enoyl-[acp] + NADH + H+ (R04958, EC 1.3.1.9). Catalysed by enoyl-[acyl-carrier protein] reductase I: fabI. Alternatively: Octanoyl-[acp] + NADP+ <=> trans-Oct-2-enoyl-[acp] + NADPH + H+ (R04959, EC 1.3.1.10). Catalysed by enoyl-[acyl-carrier protein] reductase I: fabI.
13) Octanoyl-[acp] + Malonyl-[acyl-carrier protein] <=> 3-Oxodecanoyl-[acp]. Octanoyl-[acp] + Malonyl-[acyl-carrier protein] <=> 3-Oxodecanoyl-[acp] + CO2 + Acyl-carrier protein (R04960, EC 2.3.1.41). Catalysed by 3-oxoacyl-[acyl-carrier-protein] synthase I: fabB.
14) 3-Oxodecanoyl-[acp] <=> (3R)-3-Hydroxydecanoyl-[acyl-carrier protein]. (3R)-3-Hydroxydecanoyl-[acyl-carrier protein] + NADP+ <=> 3-Oxodecanoyl-[acp] + NADPH (R04534, EC 1.1.1.100). Catalysed by 3-oxoacyl-[acyl-carrier protein] reductase: fabG.
15) (3R)-3-Hydroxydecanoyl-[acyl-carrier protein] <=> trans-Dec-2-enoyl-[acp]. (3R)-3-Hydroxydecanoyl-[acyl-carrier protein] <=> trans-Dec-2-enoyl-[acp] + H2O (R04535, EC 4.2.1.59). Catalysed by 3-hydroxyacyl-[acyl-carrier-protein] dehydratase: fabZ.
16) trans-Dec-2-enoyl-[acp] <=> Decanoyl-[acp]. Decanoyl-[acp] + NAD+ <=> trans-Dec-2-enoyl-[acp] + NADH + H+ (R04961, EC 1.3.1.9). Catalysed by enoyl-[acyl-carrier protein] reductase I: fabI. Alternatively: Decanoyl-[acp] + NADP+ <=> trans-Dec-2-enoyl-[acp] + NADPH + H+ (R04962, EC 1.3.1.10). Catalysed by enoyl-[acyl-carrier protein] reductase I: fabI.
17) Decanoyl-[acp] + Malonyl-[acyl-carrier protein] <=> 3-Oxododecanoyl-[acp]. Decanoyl-[acp] + Malonyl-[acyl-carrier protein] <=> 3-Oxododecanoyl-[acp] + CO2 + Acyl-carrier protein (R04963, EC 2.3.1.41). Catalysed by 3-oxoacyl-[acyl-carrier-protein] synthase I: fabB.
18) 3-Oxododecanoyl-[acp] <=> (3R)-3-Hydroxydodecanoyl-[acyl-carrier protein]. (3R)-3-Hydroxydodecanoyl-[acyl-carrier protein] + NADP+ <=> 3-Oxododecanoyl-[acp] + NADPH + H+ (R04964, EC 1.1.1.100). Catalysed by 3-oxoacyl-[acyl-carrier protein] reductase: fabG.
19) (3R)-3-Hydroxydodecanoyl-[acyl-carrier protein] <=> trans-Dodec-2-enoyl-[acp]. (3R)-3-Hydroxydodecanoyl-[acyl-carrier protein] <=> trans-Dodec-2-enoyl-[acp] + H2O (R04965, EC 4.2.1.59). Catalysed by 3-hydroxyacyl-[acyl-carrier-protein] dehydratase: fabZ.
20) trans-Dodec-2-enoyl-[acp] <=> Dodecanoyl-[acyl-carrier protein]. Dodecanoyl-[acyl-carrier protein] + NAD+ <=> trans-Dodec-2-enoyl-[acp] + NADH + H+ (R04724, EC 1.3.1.9). Catalysed by enoyl-[acyl-carrier protein] reductase I: fabI. Alternatively: Dodecanoyl-[acyl-carrier protein] + NADP+ <=> trans-Dodec-2-enoyl-[acp] + NADPH + H+ (R04725, EC 1.3.1.10). Catalysed by enoyl-[acyl-carrier protein] reductase I: fabI.
21) Dodecanoyl-[acyl-carrier protein] + Malonyl-[acyl-carrier protein] <=> 3-Oxotetradecanoyl-[acp]. Dodecanoyl-[acyl-carrier protein] + Malonyl-[acyl-carrier protein] <=> 3-Oxotetradecanoyl-[acp] + CO2 + Acyl-carrier protein (R04726, EC 2.3.1.41). Catalysed by 3-oxoacyl-[acyl-carrier-protein] synthase I: fabB.
22) 3-Oxotetradecanoyl-[acp] <=> (3R)-3-Hydroxytetradecanoyl-[acyl-carrier protein]. (3R)-3-Hydroxytetradecanoyl-[acyl-carrier protein] + NADP+ <=> 3-Oxotetradecanoyl-[acp] + NADPH + H+ (R04566, EC 1.1.1.100). Catalysed by 3-oxoacyl-[acyl-carrier protein] reductase: fabG.
23) (3R)-3-Hydroxytetradecanoyl-[acyl-carrier protein] <=> trans-Tetradec-2-enoyl-[acp]. (3R)-3-Hydroxytetradecanoyl-[acyl-carrier protein] <=> trans-Tetradec-2-enoyl-[acp] + H2O (R04568, EC 4.2.1.59). Catalysed by 3-hydroxyacyl-[acyl-carrier-protein] dehydratase: fabZ.
24) trans-Tetradec-2-enoyl-[acp] <=> Tetradecanoyl-[acp]. Tetradecanoyl-[acp] + NAD+ <=> trans-Tetradec-2-enoyl-[acp] + NADH + H+ (R04966, EC 1.3.1.9). Catalysed by enoyl-[acyl-carrier protein] reductase I: fabI. Alternatively: Tetradecanoyl-[acp] + NADP+ <=> trans-Tetradec-2-enoyl-[acp] + NADPH + H+ (R04967, EC 1.3.1.10). Catalysed by enoyl-[acyl-carrier protein] reductase I: fabI.
25) Tetradecanoyl-[acp] + Malonyl-[acyl-carrier protein] <=> 3-Oxohexadecanoyl-[acp]. Tetradecanoyl-[acp] + Malonyl-[acyl-carrier protein] <=> 3-Oxohexadecanoyl-[acp] + CO2 + Acyl-carrier protein (R04968, EC 2.3.1.41). Catalysed by 3-oxoacyl-[acyl-carrier-protein] synthase I: fabB.
26) 3-Oxohexadecanoyl-[acp] <=> (3R)-3-Hydroxypalmitoyl-[acyl-carrier protein]. (3R)-3-Hydroxypalmitoyl-[acyl-carrier protein] + NADP+ <=> 3-Oxohexadecanoyl-[acp] + NADPH + H+ (R04543, EC 1.1.1.100). Catalysed by 3-oxoacyl-[acyl-carrier protein] reductase: fabG.
27) (3R)-3-Hydroxypalmitoyl-[acyl-carrier protein] <=> trans-Hexadec-2-enoyl-[acp]. (3R)-3-Hydroxypalmitoyl-[acyl-carrier protein] <=> trans-Hexadec-2-enoyl-[acp] + H2O (R04544, EC 4.2.1.59). Catalysed by 3-hydroxyacyl-[acyl-carrier-protein] dehydratase: fabZ.
28) trans-Hexadec-2-enoyl-[acp] <=> Hexadecanoyl-[acp]. Hexadecanoyl-[acp] + NAD+ <=> trans-Hexadec-2-enoyl-[acp] + NADH + H+ (R04969, EC 1.3.1.9). Catalysed by enoyl-[acyl-carrier protein] reductase I: fabI. Alternatively: Hexadecanoyl-[acp] + NADP+ <=> trans-Hexadec-2-enoyl-[acp] + NADPH + H+ (R04970, EC 1.3.1.10). Catalysed by enoyl-[acyl-carrier protein] reductase I: fabI.

Reaction sequence 2:
1) beta-D-Glucose 6-phosphate <=> D-Glucono-1,5-lactone 6-phosphate. beta-D-Glucose 6-phosphate + NADP+ <=> D-Glucono-1,5-lactone 6-phosphate + NADPH + H+ (R02736, EC 1.1.1.363, 1.1.1.49). Catalysed by glucose-6-phosphate 1-dehydrogenase: zwf (BAKON_322). Alternatively: beta-D-Glucose 6-phosphate + NAD+ <=> D-Glucono-1,5-lactone 6-phosphate + NADH + H+ (R10907, EC 1.1.1.363). Catalysed by glucose-6-phosphate 1-dehydrogenase: zwf.
2) D-Glucono-1,5-lactone 6-phosphate <=> 6-Phospho-D-gluconate. D-Glucono-1,5-lactone 6-phosphate + H2O <=> 6-Phospho-D-gluconate (R02035, EC 3.1.1.31). Catalysed by 6-phosphogluconolactonase: pgl (BAKON_295).
3) 6-Phospho-D-gluconate <=> D-Ribulose 5-phosphate. 6-Phospho-D-gluconate + NADP+ <=> D-Ribulose 5-phosphate + CO2 + NADPH + H+ (R01528, EC 1.1.1.44). Catalysed by 6-phosphogluconate dehydrogenase: gnd (BAKON_106). Alternatively: 6-Phospho-D-gluconate + NAD+ <=> D-Ribulose 5-phosphate + CO2 + NADH + H+ (R10221, EC 1.1.1.343). Catalysed by 6-phosphogluconate dehydrogenase: gnd.
4) D-Ribulose 5-phosphate <=> D-Xylulose 5-phosphate (R01529, EC 5.1.3.1). Catalysed by ribulose-phosphate 3-epimerase: rpe (BAKON_542).
5) From the product of step 3: D-Ribulose 5-phosphate <=> D-Ribose 5-phosphate. D-Ribose 5-phosphate <=> D-Ribulose 5-phosphate (R01056, EC 5.3.1.6). Catalysed by ribose 5-phosphate isomerase A: rpiA (BAKON_414).
6) D-Ribose 5-phosphate + D-Xylulose 5-phosphate <=> Sedoheptulose 7-phosphate + D-Glyceraldehyde 3-phosphate. Sedoheptulose 7-phosphate + D-Glyceraldehyde 3-phosphate <=> D-Ribose 5-phosphate + D-Xylulose 5-phosphate (R01641, EC 2.2.1.1). Catalysed by transketolase: tktB (BAKON_093).
7) Sedoheptulose 7-phosphate + D-Glyceraldehyde 3-phosphate <=> D-Erythrose 4-phosphate + D-Fructose 6-phosphate (R08575, EC 2.2.1.2). Catalysed by transaldolase: talA (BAKON_092).
8) D-Erythrose 4-phosphate + D-Xylulose 5-phosphate <=> D-Fructose 6-phosphate + D-Glyceraldehyde 3-phosphate. D-Fructose 6-phosphate + D-Glyceraldehyde 3-phosphate <=> D-Erythrose 4-phosphate + D-Xylulose 5-phosphate (R01067, EC 2.2.1.1). Catalysed by transketolase: tktB.
9) D-Fructose 6-phosphate <=> alpha-D-Glucose 6-phosphate. alpha-D-Glucose 6-phosphate <=> D-Fructose 6-phosphate (R13199, EC 5.3.1.9). Catalysed by glucose-6-phosphate isomerase: pgi (BAKON_581).
10) alpha-D-Glucose 6-phosphate <=> beta-D-Glucose 6-phosphate (R02739, EC 5.3.1.9). Catalysed by glucose-6-phosphate isomerase: pgi.

Reaction sequence 3:
1) 5-Phospho-alpha-D-ribose 1-diphosphate <=> 1-(5-Phospho-D-ribosyl)-ATP. 1-(5-Phospho-D-ribosyl)-ATP + Diphosphate <=> ATP + 5-Phospho-alpha-D-ribose 1-diphosphate (R01071, EC 2.4.2.17). Catalysed by ATP phosphoribosyltransferase: hisG (BAKON_098).
2) 1-(5-Phospho-D-ribosyl)-ATP <=> Phosphoribosyl-AMP. 1-(5-Phospho-D-ribosyl)-ATP + H2O <=> Phosphoribosyl-AMP + Diphosphate (R04035, EC 3.6.1.31). Catalysed by phosphoribosyl-AMP cyclohydrolase / phosphoribosyl-ATP pyrophosphohydrolase: hisI (BAKON_105).
3) Phosphoribosyl-AMP <=> 5-(5-Phospho-D-ribosylaminoformimino)-1-(5-phosphoribosyl)-imidazole-4-carboxamide. Phosphoribosyl-AMP + H2O <=> 5-(5-Phospho-D-ribosylaminoformimino)-1-(5-phosphoribosyl)-imidazole-4-carboxamide (R04037, EC 3.5.4.19). Catalysed by phosphoribosyl-AMP cyclohydrolase / phosphoribosyl-ATP pyrophosphohydrolase: hisI.
4) 5-(5-Phospho-D-ribosylaminoformimino)-1-(5-phosphoribosyl)-imidazole-4-carboxamide <=> N-(5'-Phospho-D-1'-ribulosylformimino)-5-amino-1-(5''-phospho-D-ribosyl)-4-imidazolecarboxamide (R04640, EC 5.3.1.16). Catalysed by phosphoribosylformimino-5-aminoimidazole carboxamide ribotide isomerase: hisA (BAKON_103).
5) N-(5'-Phospho-D-1'-ribulosylformimino)-5-amino-1-(5''-phospho-D-ribosyl)-4-imidazolecarboxamide <=> D-erythro-1-(Imidazol-4-yl)glycerol 3-phosphate. N-(5'-Phospho-D-1'-ribulosylformimino)-5-amino-1-(5''-phospho-D-ribosyl)-4-imidazolecarboxamide + L-Glutamine <=> D-erythro-1-(Imidazol-4-yl)glycerol 3-phosphate + 1-(5'-Phosphoribosyl)-5-amino-4-imidazolecarboxamide + L-Glutamate (R04558, EC 4.3.2.10). Catalysed by imidazole glycerol-phosphate synthase subunit HisF: hisF (BAKON_104); imidazole glycerol-phosphate synthase subunit HisH: hisH (BAKON_102).
6) D-erythro-1-(Imidazol-4-yl)glycerol 3-phosphate <=> 3-(Imidazol-4-yl)-2-oxopropyl phosphate. D-erythro-1-(Imidazol-4-yl)glycerol 3-phosphate <=> 3-(Imidazol-4-yl)-2-oxopropyl phosphate + H2O (R03457, EC 4.2.1.19). Catalysed by imidazoleglycerol-phosphate dehydratase / histidinol-phosphatase: hisB (BAKON_101).
7) 3-(Imidazol-4-yl)-2-oxopropyl phosphate <=> L-Histidinol phosphate. L-Histidinol phosphate + 2-Oxoglutarate <=> 3-(Imidazol-4-yl)-2-oxopropyl phosphate + L-Glutamate (R03243, EC 2.6.1.9). Catalysed by histidinol-phosphate aminotransferase: hisC (BAKON_100).
8) L-Histidinol phosphate <=> L-Histidinol. L-Histidinol phosphate + H2O <=> L-Histidinol + Orthophosphate (R03013, EC 3.1.3.15). Catalysed by imidazoleglycerol-phosphate dehydratase / histidinol-phosphatase: hisB.
9) L-Histidinol <=> L-Histidinal. L-Histidinol + NAD+ <=> L-Histidinal + NADH + H+ (R03012, EC 1.1.1.23). Catalysed by histidinol dehydrogenase: hisD (BAKON_099).
10) L-Histidinal <=> L-Histidine. L-Histidinal + H2O + NAD+ <=> L-Histidine + NADH + H+ (R01163, EC 1.1.1.23). Catalysed by histidinol dehydrogenase: hisD.

Reaction sequence 4:
1) L-Aspartate <=> 4-Phospho-L-aspartate. ATP + L-Aspartate <=> ADP + 4-Phospho-L-aspartate (R00480, EC 2.7.2.4). Catalysed by bifunctional aspartokinase / homoserine dehydrogenase 1: thrA (BAKON_195).
2) 4-Phospho-L-aspartate <=> L-Aspartate 4-semialdehyde. L-Aspartate 4-semialdehyde + Orthophosphate + NADP+ <=> 4-Phospho-L-aspartate + NADPH + H+ (R02291, EC 1.2.1.11). Catalysed by aspartate-semialdehyde dehydrogenase: asd (BAKON_451).
3) L-Aspartate 4-semialdehyde <=> (2S,4S)-4-Hydroxy-2,3,4,5-tetrahydrodipicolinate. L-Aspartate 4-semialdehyde + Pyruvate <=> (2S,4S)-4-Hydroxy-2,3,4,5-tetrahydrodipicolinate + H2O (R10147, EC 4.3.3.7). Catalysed by 4-hydroxy-tetrahydrodipicolinate synthase: dapA (BAKON_095).
4) (2S,4S)-4-Hydroxy-2,3,4,5-tetrahydrodipicolinate <=> 2,3,4,5-Tetrahydrodipicolinate. 2,3,4,5-Tetrahydrodipicolinate + NAD+ + H2O <=> (2S,4S)-4-Hydroxy-2,3,4,5-tetrahydrodipicolinate + NADH + H+ (R04198, EC 1.17.1.8). Catalysed by 4-hydroxy-tetrahydrodipicolinate reductase: dapB (BAKON_145). Alternatively: 2,3,4,5-Tetrahydrodipicolinate + NADP+ + H2O <=> (2S,4S)-4-Hydroxy-2,3,4,5-tetrahydrodipicolinate + NADPH + H+ (R04199, EC 1.17.1.8). Catalysed by 4-hydroxy-tetrahydrodipicolinate reductase: dapB.
5) 2,3,4,5-Tetrahydrodipicolinate <=> N-Succinyl-2-L-amino-6-oxoheptanedioate. Succinyl-CoA + 2,3,4,5-Tetrahydrodipicolinate + H2O <=> CoA + N-Succinyl-2-L-amino-6-oxoheptanedioate (R04365, EC 2.3.1.117). Catalysed by 2,3,4,5-tetrahydropyridine-2,6-dicarboxylate N-succinyltransferase: dapD (BAKON_230).
6) N-Succinyl-2-L-amino-6-oxoheptanedioate <=> N-Succinyl-LL-2,6-diaminoheptanedioate. N-Succinyl-LL-2,6-diaminoheptanedioate + 2-Oxoglutarate <=> N-Succinyl-2-L-amino-6-oxoheptanedioate + L-Glutamate (R04475, EC 2.6.1.17). Catalysed by acetylornithine/N-succinyldiaminopimelate aminotransferase: argD (BAKON_539).
7) N-Succinyl-LL-2,6-diaminoheptanedioate <=> LL-2,6-Diaminoheptanedioate. N-Succinyl-LL-2,6-diaminoheptanedioate + H2O <=> Succinate + LL-2,6-Diaminoheptanedioate (R02734, EC 3.5.1.18). Catalysed by succinyl-diaminopimelate desuccinylase: dapE (BAKON_094).
8) LL-2,6-Diaminoheptanedioate <=> meso-2,6-Diaminoheptanedioate (R02735, EC 5.1.1.7). Catalysed by diaminopimelate epimerase: dapF (BAKON_597).
9) meso-2,6-Diaminoheptanedioate <=> L-Lysine. meso-2,6-Diaminoheptanedioate <=> L-Lysine + CO2 (R00451, EC 4.1.1.20). Catalysed by diaminopimelate decarboxylase: lysA (BAKON_441).

Reaction sequence 5:
1) Phosphoenolpyruvate + D-Erythrose 4-phosphate <=> 2-Dehydro-3-deoxy-D-arabino-heptonate 7-phosphate. Phosphoenolpyruvate + D-Erythrose 4-phosphate + H2O <=> 2-Dehydro-3-deoxy-D-arabino-heptonate 7-phosphate + Orthophosphate (R01826, EC 2.5.1.54). Catalysed by 3-deoxy-7-phosphoheptulonate synthase: aroH (BAKON_123).
2) 2-Dehydro-3-deoxy-D-arabino-heptonate 7-phosphate <=> 3-Dehydroquinate. 2-Dehydro-3-deoxy-D-arabino-heptonate 7-phosphate <=> 3-Dehydroquinate + Orthophosphate (R03083, EC 4.2.3.4). Catalysed by 3-dehydroquinate synthase: aroB (BAKON_544).
3) 3-Dehydroquinate <=> 3-Dehydroshikimate. 3-Dehydroquinate <=> 3-Dehydroshikimate + H2O (R03084, EC 4.2.1.10). Catalysed by 3-dehydroquinate dehydratase II: aroD (BAKON_402).
4) 3-Dehydroshikimate <=> Shikimate. Shikimate + NADP+ <=> 3-Dehydroshikimate + NADPH + H+ (R02413, EC 1.1.1.25). Catalysed by shikimate dehydrogenase: aroE (BAKON_498).
5) Shikimate <=> Shikimate 3-phosphate. ATP + Shikimate <=> ADP + Shikimate 3-phosphate (R02412, EC 2.7.1.71). Catalysed by shikimate kinase: aroK (BAKON_545).
6) Shikimate 3-phosphate <=> 5-O-(1-Carboxyvinyl)-3-phosphoshikimate. Phosphoenolpyruvate + Shikimate 3-phosphate <=> Orthophosphate + 5-O-(1-Carboxyvinyl)-3-phosphoshikimate (R03460, EC 2.5.1.19). Catalysed by 3-phosphoshikimate 1-carboxyvinyltransferase: aroA (BAKON_313).
7) 5-O-(1-Carboxyvinyl)-3-phosphoshikimate <=> Chorismate. 5-O-(1-Carboxyvinyl)-3-phosphoshikimate <=> Chorismate + Orthophosphate (R01714, EC 4.2.3.5). Catalysed by chorismate synthase: aroC (BAKON_096).

Reaction sequence 6:
1) Chorismate <=> Anthranilate. Chorismate + Ammonia <=> Anthranilate + Pyruvate + H2O (R00985, EC 4.1.3.27). Catalysed by anthranilate synthase component I: trpE (BAKON_pTrp001); anthranilate synthase component II: trpG (BAKON_pTrp002). Alternatively: Chorismate + L-Glutamine <=> Anthranilate + Pyruvate + L-Glutamate (R00986, EC 4.1.3.27). Catalysed by anthranilate synthase component I: trpE; anthranilate synthase component II: trpG.
2) Anthranilate <=> N-(5-Phospho-D-ribosyl)anthranilate. N-(5-Phospho-D-ribosyl)anthranilate + Diphosphate <=> Anthranilate + 5-Phospho-alpha-D-ribose 1-diphosphate (R01073, EC 2.4.2.18). Catalysed by anthranilate phosphoribosyltransferase: trpD (BAKON_282).
3) N-(5-Phospho-D-ribosyl)anthranilate <=> 1-(2-Carboxyphenylamino)-1-deoxy-D-ribulose 5-phosphate (R03509, EC 5.3.1.24). Catalysed by indole-3-glycerol phosphate synthase / phosphoribosylanthranilate isomerase: trpC (BAKON_281).
4) 1-(2-Carboxyphenylamino)-1-deoxy-D-ribulose 5-phosphate <=> Indoleglycerol phosphate. 1-(2-Carboxyphenylamino)-1-deoxy-D-ribulose 5-phosphate <=> Indoleglycerol phosphate + CO2 + H2O (R03508, EC 4.1.1.48). Catalysed by indole-3-glycerol phosphate synthase / phosphoribosylanthranilate isomerase: trpC.
5) Indoleglycerol phosphate <=> L-Tryptophan. L-Serine + Indoleglycerol phosphate <=> L-Tryptophan + D-Glyceraldehyde 3-phosphate + H2O (R02722, EC 4.2.1.20). Catalysed by tryptophan synthase alpha chain: trpA (BAKON_279); tryptophan synthase beta chain: trpB (BAKON_280).

Reaction sequence 7:
1) L-Glutamine <=> Carbamoyl phosphate. 2 ATP + L-Glutamine + HCO3- + H2O <=> 2 ADP + Orthophosphate + L-Glutamate + Carbamoyl phosphate (R00575, EC 6.3.5.5). Catalysed by carbamoyl-phosphate synthase large subunit: carB (BAKON_143); carbamoyl-phosphate synthase small subunit: carA (BAKON_144).
2) Carbamoyl phosphate <=> N-Carbamoyl-L-aspartate. Carbamoyl phosphate + L-Aspartate <=> Orthophosphate + N-Carbamoyl-L-aspartate (R01397, EC 2.1.3.2). Catalysed by aspartate carbamoyltransferase catalytic subunit: pyrB (BAKON_372); aspartate carbamoyltransferase regulatory subunit: pyrI (BAKON_373).
3) N-Carbamoyl-L-aspartate <=> (S)-Dihydroorotate. (S)-Dihydroorotate + H2O <=> N-Carbamoyl-L-aspartate (R01993, EC 3.5.2.3). Catalysed by dihydroorotase: pyrC (BAKON_336).
4) (S)-Dihydroorotate <=> Orotate. (S)-Dihydroorotate + Quinone <=> Orotate + Hydroquinone (R01868, EC 1.3.5.2). Catalysed by dihydroorotate dehydrogenase: pyrD (BAKON_365).
5) Orotate + 5-Phospho-alpha-D-ribose 1-diphosphate <=> Orotidine 5'-phosphate. Orotidine 5'-phosphate + Diphosphate <=> Orotate + 5-Phospho-alpha-D-ribose 1-diphosphate (R01870, EC 2.4.2.10). Catalysed by orotate phosphoribosyltransferase: pyrE (BAKON_567).
6) Orotidine 5'-phosphate <=> UMP. Orotidine 5'-phosphate <=> UMP + CO2 (R00965, EC 4.1.1.23). Catalysed by orotidine-5'-phosphate decarboxylase: pyrF (BAKON_272).

Reaction sequence 8:
1) Glycerone phosphate <=> D-Glyceraldehyde 3-phosphate. D-Glyceraldehyde 3-phosphate <=> Glycerone phosphate (R01015, EC 5.3.1.1). Catalysed by triosephosphate isomerase (TIM): tpiA (BAKON_309).
2) D-Glyceraldehyde 3-phosphate <=> 3-Phospho-D-glyceroyl phosphate. D-Glyceraldehyde 3-phosphate + Orthophosphate + NAD+ <=> 3-Phospho-D-glyceroyl phosphate + NADH + H+ (R01061, EC 1.2.1.12). Catalysed by glyceraldehyde 3-phosphate dehydrogenase (phosphorylating): gapA (BAKON_300).
3) 3-Phospho-D-glyceroyl phosphate <=> 3-Phospho-D-glycerate. ATP + 3-Phospho-D-glycerate <=> ADP + 3-Phospho-D-glyceroyl phosphate (R01512, EC 2.7.2.3). Catalysed by phosphoglycerate kinase: pgk (BAKON_453).
4) 3-Phospho-D-glycerate <=> 2-Phospho-D-glycerate. 2-Phospho-D-glycerate <=> 3-Phospho-D-glycerate (R01518, EC 5.4.2.11). Catalysed by 2,3-bisphosphoglycerate-dependent phosphoglycerate mutase: gpmA (BAKON_306).
5) 2-Phospho-D-glycerate <=> Phosphoenolpyruvate. 2-Phospho-D-glycerate <=> Phosphoenolpyruvate + H2O (R00658, EC 4.2.1.11). Catalysed by enolase 1/2/3: eno (BAKON_420).
6) Phosphoenolpyruvate <=> Pyruvate. ATP + Pyruvate <=> ADP + Phosphoenolpyruvate (R00200, EC 2.7.1.40). Catalysed by pyruvate kinase: pykA (BAKON_321).

Reaction sequence 9:
1) L-Aspartate <=> 4-Phospho-L-aspartate. Reaction R00480 (thrA), as in step 1 of reaction sequence 4.
2) 4-Phospho-L-aspartate <=> L-Aspartate 4-semialdehyde. Reaction R02291 (asd), as in step 2 of reaction sequence 4.
3) L-Aspartate 4-semialdehyde <=> L-Homoserine. L-Homoserine + NAD+ <=> L-Aspartate 4-semialdehyde + NADH + H+ (R01773, EC 1.1.1.3). Catalysed by bifunctional aspartokinase / homoserine dehydrogenase 1: thrA. Alternatively: L-Homoserine + NADP+ <=> L-Aspartate 4-semialdehyde + NADPH + H+ (R01775, EC 1.1.1.3). Catalysed by bifunctional aspartokinase / homoserine dehydrogenase 1: thrA.
4) L-Homoserine <=> O-Phospho-L-homoserine. ATP + L-Homoserine <=> ADP + O-Phospho-L-homoserine (R01771, EC 2.7.1.39). Catalysed by homoserine kinase: thrB (BAKON_194).
5) O-Phospho-L-homoserine <=> L-Threonine. O-Phospho-L-homoserine + H2O <=> L-Threonine + Orthophosphate (R01466, EC 4.2.3.1). Catalysed by threonine synthase: thrC (BAKON_193).

Reaction sequence 10:
1) L-Glutamate <=> N-Acetyl-L-glutamate. Acetyl-CoA + L-Glutamate <=> CoA + N-Acetyl-L-glutamate (R00259, EC 2.3.1.1). Catalysed by amino-acid N-acetyltransferase: argA (BAKON_459).
2) N-Acetyl-L-glutamate <=> N-Acetyl-L-glutamate 5-phosphate. ATP + N-Acetyl-L-glutamate <=> ADP + N-Acetyl-L-glutamate 5-phosphate (R02649, EC 2.7.2.8). Catalysed by acetylglutamate kinase: argB (BAKON_049).
3) N-Acetyl-L-glutamate 5-phosphate <=> N-Acetyl-L-glutamate 5-semialdehyde. N-Acetyl-L-glutamate 5-semialdehyde + Orthophosphate + NADP+ <=> N-Acetyl-L-glutamate 5-phosphate + NADPH + H+ (R03443, EC 1.2.1.38). Catalysed by N-acetyl-gamma-glutamyl-phosphate reductase: argC (BAKON_048).
4) N-Acetyl-L-glutamate 5-semialdehyde <=> N-Acetylornithine. N-Acetylornithine + 2-Oxoglutarate <=> N-Acetyl-L-glutamate 5-semialdehyde + L-Glutamate (R02283, EC 2.6.1.11). Catalysed by acetylornithine/N-succinyldiaminopimelate aminotransferase: argD.
5) N-Acetylornithine <=> L-Ornithine. N-Acetylornithine + H2O <=> Acetate + L-Ornithine (R00669, EC 3.5.1.16). Catalysed by acetylornithine deacetylase: argE (BAKON_047).

Reaction sequence 11:
1) Sulfate <=> Adenylyl sulfate. ATP + Sulfate <=> Diphosphate + Adenylyl sulfate (R00529, EC 2.7.7.4). Catalysed by sulfate adenylyltransferase subunit 1: cysN (BAKON_426); sulfate adenylyltransferase subunit 2: cysD (BAKON_427).
2) Adenylyl sulfate <=> 3'-Phosphoadenylyl sulfate. ATP + Adenylyl sulfate <=> ADP + 3'-Phosphoadenylyl sulfate (R00509, EC 2.7.1.25). Catalysed by adenylylsulfate kinase: cysC (BAKON_425).
3) 3'-Phosphoadenylyl sulfate <=> Sulfite. Thioredoxin + 3'-Phosphoadenylyl sulfate <=> Thioredoxin disulfide + Sulfite + Adenosine 3',5'-bisphosphate (R02021, EC 1.8.4.8). Catalysed by phosphoadenosine phosphosulfate reductase: cysH (BAKON_429).
4) Sulfite <=> Hydrogen sulfide. Hydrogen sulfide + 3 NADP+ + 3 H2O <=> Sulfite + 3 NADPH + 3 H+ (R00858, EC 1.8.1.2). Catalysed by sulfite reductase (NADPH) flavoprotein alpha-component: cysJ (BAKON_431); sulfite reductase (NADPH) hemoprotein beta-component: cysI (BAKON_430).

Reaction sequence 12:
1) 3-Methyl-2-oxobutanoic acid + Acetyl-CoA <=> alpha-Isopropylmalate. alpha-Isopropylmalate + CoA <=> Acetyl-CoA + 3-Methyl-2-oxobutanoic acid + H2O (R01213, EC 2.3.3.13). Catalysed by 2-isopropylmalate synthase: leuA (BAKON_pLeu004).
2) alpha-Isopropylmalate => (2R,3S)-3-Isopropylmalate. alpha-Isopropylmalate <=> 2-Isopropylmaleate + H2O (R03968, EC 4.2.1.33). Catalysed by 3-isopropylmalate/(R)-2-methylmalate dehydratase large subunit: leuC (BAKON_pLeu006); 3-isopropylmalate/(R)-2-methylmalate dehydratase small subunit: leuD (BAKON_pLeu007). Then: (2R,3S)-3-Isopropylmalate <=> 2-Isopropylmaleate + H2O (R04001, EC 4.2.1.33). Catalysed by 3-isopropylmalate/(R)-2-methylmalate dehydratase large subunit: leuC; 3-isopropylmalate/(R)-2-methylmalate dehydratase small subunit: leuD.
3) (2R,3S)-3-Isopropylmalate <=> 4-Methyl-2-oxopentanoate. (2R,3S)-3-Isopropylmalate + NAD+ <=> (2S)-2-Isopropyl-3-oxosuccinate + NADH + H+ (R04426, EC 1.1.1.85). Catalysed by 3-isopropylmalate dehydrogenase: leuB (BAKON_pLeu005). Then: 4-Methyl-2-oxopentanoate + CO2 <=> (2S)-2-Isopropyl-3-oxosuccinate (R01652). Non-enzymatic.

Reaction sequence 13:
1) Octanoyl-[acp] <=> [Lipoyl-carrier protein E2]-N6-octanoyl-L-lysine. Octanoyl-[acp] + Lipoyl-carrier protein E2 <=> [Lipoyl-carrier protein E2]-N6-octanoyl-L-lysine + Acyl-carrier protein (R12427, EC 2.3.1.181). Catalysed by lipoyl(octanoyl) transferase: lipB (BAKON_270).
2) [Lipoyl-carrier protein E2]-N6-octanoyl-L-lysine <=> Enzyme N6-(dihydrolipoyl)lysine. [Lipoyl-carrier protein E2]-N6-octanoyl-L-lysine + [Fe-S] cluster scaffold protein carrying a [4Fe-4S]2+ cluster + 2 S-Adenosyl-L-methionine + 2 Reduced [2Fe-2S] ferredoxin + 8 H+ <=> Enzyme N6-(dihydrolipoyl)lysine + [Fe-S] cluster scaffold protein + 2 Hydrogen sulfide + 4 Fe2+ + 2 L-Methionine + 2 5'-Deoxyadenosine + 2 Oxidized [2Fe-2S] ferredoxin (R12423, EC 2.8.1.8). Catalysed by lipoyl synthase: lipA (BAKON_271).
3) From the substrate of step 1: Octanoyl-[acp] <=> [Glycine cleavage system H]-N6-octanoyl-L-lysine. Octanoyl-[acp] + Glycine cleavage system H <=> [Glycine cleavage system H]-N6-octanoyl-L-lysine + Acyl-carrier protein (R12428, EC 2.3.1.181). Catalysed by lipoyl(octanoyl) transferase: lipB.

The pathway described above: Metabolic pathways - Buchnera aphidicola Ak (Acyrthosiphon kondoi)
KEGG pathway bak01100
Class: Pathway map
